1580.66 (emmamglass/ProbioticsAndWomensHealth): Folate biosynthesis
Organism: Levilactobacillus brevis
9 reactions and 5 genes.
The model file names no subsystems; reactions are grouped by the subsystem or pathway that their identifiers have in BiGG, VMH, KEGG or MetaCyc, so a group may be only a fragment of its pathway.
Identifiers like ccro:CMC5_043940 are KEGG genes, often of other species, which seem to stand in for this genome's matching genes.

1. 6-Lactoyl-5,6,7,8-tetrahydropterin:NADP+ 2'-oxidoreductase, EC 1.1.1.153, 1.1.1.220
   6-Lactoyl-5,6,7,8-tetrahydropterin + NADP ⇌ 6-Pyruvoyltetrahydropterin + NADPH + H+  (cytosol)
   Genes: ccro:CMC5_043940

2. 2-Amino-4-Hydroxy-6-(Erythro-1,2,3-Trihydroxypropyl) Dihydropteridine Triphosphate Lyase, EC 4.2.3.12
   7,8-Dihydroneopterin 3'-triphosphate ⇌ Triphosphate + 6-Pyruvoyltetrahydropterin  (cytosol)
   Genes: lpj:JDM1_0062

3. 7,8-Dihydroneopterin 3'-Triphosphate Acetaldehyde-Lyase (6-Carboxy-5,6,7,8-Tetrahydropterin And Triphosphate-Forming), EC 4.1.2.50
   H2O + 7,8-Dihydroneopterin 3'-triphosphate ⇌ 2-amino-4-oxo-3,4,5,6,7,8-hexahydropteridine-6-carboxylate + H+ + Acetaldehyde + Triphosphate  (cytosol)
   Genes: lpj:JDM1_0062

4. Gtp 8,9-Hydrolase, EC 3.5.4.16
   H2O + GTP → Formamidopyrimidine nucleoside triphosphate + H+  (cytosol)
   Genes: gmo:NCTC11323_00860

5. Formamidopyrimidine Nucleoside Triphosphate Amidohydrolase, EC 3.5.4.16
   H2O + Formamidopyrimidine nucleoside triphosphate ⇌ Formate + 2,5-Diaminopyrimidine nucleoside triphosphate + H+  (cytosol)
   Genes: gmo:NCTC11323_00860

6. 2,5-Diaminopyrimidine Nucleoside Triphosphate Mutase, EC 3.5.4.16
   2,5-Diaminopyrimidine nucleoside triphosphate ⇌ 2,5-Diamino-6-(5'-triphosphoryl-3',4'-trihydroxy-2'-oxopentyl)- amino-4-oxopyrimidine  (cytosol)
   Genes: gmo:NCTC11323_00860

7. 2-Amino-4-Hydroxy-6-(Erythro-1,2,3-Trihydroxypropyl) Dihydropteridine Triphosphate Hydrolase, EC 3.5.4.16
   2,5-Diamino-6-(5'-triphosphoryl-3',4'-trihydroxy-2'-oxopentyl)- amino-4-oxopyrimidine → 7,8-Dihydroneopterin 3'-triphosphate + H2O  (cytosol)
   Genes: gmo:NCTC11323_00860

8. 2-Amino-4-Hydroxy-6-(Erythro-1,2,3-Trihydroxypropyl) Dihydropteridine Triphosphate Phosphohydrolase (Alkaline Optimum), EC 3.1.3.1
   3 H2O + 7,8-Dihydroneopterin 3'-triphosphate → Dihydroneopterin + 3 Phosphate + 2 H+  (cytosol)
   Genes: pmo:Pmob_1448

9. 7,8-dihydrofolate synthetase, EC 6.3.2.12, 6.3.2.17
   Dihydropteroate + ATP + L-Glutamate → Dihydrofolate + ADP + Phosphate + H+  (cytosol)
   Genes: lbr:LVIS_1252